The Consensus Genome-Scale Metabolic Model of Yeast (hongzhonglu/digital_cell_course): tRNA metabolism
Organism: Saccharomyces cerevisiae S288C
26 reactions and 28 genes.

- ATP + L-alanine + tRNA(Ala) -> Ala-tRNA(Ala) + AMP + diphosphate in the cytoplasm. alanyl-tRNA synthetase (EC 6.1.1.7), encoded by ALA1 [YOR335C]. PMID 7761427.
- ATP + L-arginine + tRNA(Arg) -> AMP + Arg-tRNA(Arg) + diphosphate in the mitochondrion. arginyl-tRNA synthetase (EC 6.1.1.19), encoded by MSR1 [YHR091C].
- ATP + L-asparagine + tRNA(Asn) -> AMP + Asn-tRNA(Asn) + diphosphate in the cytoplasm. Asparaginyl-tRNA synthetase (EC 6.1.1.22), encoded by DED81 [YHR019C]. PMID 9605503.
- ATP + L-aspartate + tRNA(Asp) -> AMP + Asp-tRNA(Asp) + diphosphate in the cytoplasm. Aspartyl-tRNA synthetase (EC 6.1.1.12), encoded by DPS1 [YLL018C]. PMID 3902099.
- ATP + L-cysteine + tRNA(Cys) -> AMP + Cys-tRNA(Cys) + diphosphate in the cytoplasm. cysteinyl-tRNA synthetase (EC 6.1.1.16), encoded by CRS1 [YNL247W]. PMID 9523015.
- ATP + L-glutamine + tRNA(Gln) -> AMP + diphosphate + Gln-tRNA(Gln) in the cytoplasm. glutaminyl-tRNA synthetase (EC 6.1.1.18), encoded by GLN4 [YOR168W]. PMID 2991203.
- ATP + L-glutamate + tRNA(Glu) -> AMP + diphosphate + Glu-tRNA(Glu) in the cytoplasm. glutamyl-tRNA synthetase (EC 6.1.1.17), encoded by GUS1 [YGL245W].
- ATP + L-glycine + tRNA(Gly) -> AMP + diphosphate + Gly-tRNA(Gly) in the cytoplasm. glycyl-tRNA synthetase (EC 6.1.1.14), encoded by GRS1 [YBR121C] or GRS2 [YPR081C]. PMID 10874035.
- ATP + L-histidine + tRNA(His) -> AMP + diphosphate + His-tRNA(His) in the cytoplasm. histidyl-tRNA synthetase (EC 6.1.1.21), encoded by HTS1 [YPR033C]. PMID 1459448.
- ATP + L-histidine + tRNA(His) -> AMP + diphosphate + His-tRNA(His) in the mitochondrion. histidyl-tRNA synthetase (EC 6.1.1.21), encoded by HTS1 [YPR033C]. PMID 1459448.
- ATP + L-isoleucine + tRNA(Ile) -> AMP + diphosphate + Ile-tRNA(Ile) in the cytoplasm. isoleucyl-tRNA synthetase (EC 6.1.1.5), encoded by ILS1 [YBL076C]. PMID 7619074.
- ATP + L-leucine + tRNA(Leu) -> AMP + diphosphate + Leu-tRNA(Leu) in the cytoplasm. leucyl-tRNA synthetase (EC 6.1.1.4), encoded by CDC60 [YPL160W]. PMID 9742237.
- ATP + L-lysine + tRNA(Lys) -> AMP + diphosphate + Lys-tRNA(Lys) in the cytoplasm. lysyl-tRNA synthetase (EC 6.1.1.6), encoded by KRS1 [YDR037W]. PMID 2903861.
- ATP + L-lysine + tRNA(Lys) -> AMP + diphosphate + Lys-tRNA(Lys) in the mitochondrion. lysyl-tRNA synthetase (EC 6.1.1.6), encoded by MSK1 [YNL073W]. PMID 2016746.
- ATP + L-methionine + tRNA(Met) -> AMP + diphosphate + Met-tRNA(Met) in the cytoplasm. methionyl-tRNA synthetase (EC 6.1.1.10), encoded by MES1 [YGR264C]. PMID 6304034.
- ATP + L-methionine + tRNA(Met) -> AMP + diphosphate + Met-tRNA(Met) in the mitochondrion. methionyl-tRNA synthetase (EC 6.1.1.10), encoded by MSM1 [YGR171C]. PMID 2645139.
- ATP + L-phenylalanine + tRNA(Phe) -> AMP + diphosphate + Phe-tRNA(Phe) in the cytoplasm. phenylalanyl-tRNA synthetase (EC 6.1.1.20), encoded by FRS2 [YFL022C] and FRS1 [YLR060W]. PMID 3049607.
- ATP + L-proline + tRNA(Pro) -> AMP + diphosphate + Pro-tRNA(Pro) in the cytoplasm. prolyl-tRNA synthetase (EC 6.1.1.15), encoded by YHR020W. model.S(601,719) curated (PR #222)
- ATP + L-serine + tRNA(Ser) -> AMP + diphosphate + Ser-tRNA(Ser) in the cytoplasm. seryl-tRNA synthetase (EC 6.1.1.11), encoded by SES1 [YDR023W] or DIA4 [YHR011W]. PMID 3031581.
- ATP + L-threonine + tRNA(Thr) -> AMP + diphosphate + Thr-tRNA(Thr) in the cytoplasm. threonyl-tRNA synthetase (EC 6.1.1.3), encoded by THS1 [YIL078W]. PMID 2995918.
- ATP + L-tryptophan + tRNA(Trp) -> AMP + diphosphate + Trp-tRNA(Trp) in the cytoplasm. tryptophanyl-tRNA synthetase (EC 6.1.1.2), encoded by WRS1 [YOL097C]. PMID 9046085.
- ATP + L-tyrosine + tRNA(Tyr) -> AMP + diphosphate + Tyr-tRNA(Tyr) in the cytoplasm. tyrosyl-tRNA synthetase (EC 6.1.1.1), encoded by TYS1 [YGR185C]. PMID 8509419.
- ATP + L-valine + tRNA(Val) -> AMP + diphosphate + Val-tRNA(Val) in the cytoplasm. valyl-tRNA synthetase (EC 6.1.1.9), encoded by VAS1 [YGR094W]. PMID 3294828.
- ATP + L-proline + tRNA(Pro) -> AMP + diphosphate + Pro-tRNA(Pro) in the mitochondrion. L-proline:tRNA(Pro) ligase (AMP-forming) (EC 6.1.1.15), encoded by AIM10 [YER087W]. added after new annotation (PR #142)
- ATP + L-arginine + tRNA(Arg) -> AMP + Arg-tRNA(Arg) + diphosphate in the cytoplasm. arginyl-tRNA synthetase (EC 6.1.1.19), encoded by YDR341C.
- Arg-tRNA(Arg) + generic protein <-> H+ + tRNA(Arg) + L-Arginyl-protein in the cytoplasm. L-arginyl-tRNA(Arg):protein arginyltransferase (EC 2.3.2.8), encoded by ATE1 [YGL017W]. added after new annotation (PR #142)